A KEGG organism pathway
Organism: Pseudomonas sp. ML2-2023-3 (Prokaryotes > Bacteria > other Gammaproteobacteria > Pseudomonas)
Projected from a reference pathway through KEGG orthologs, so not all of it need apply to this organism.
Only part of this genome's gene assignments is listed here.

[Interactions and regulation (reference wiring, genes placed by orthology)]
* ampC inhibits beta-Lactam antibiotics.
* beta-Lactam antibiotics inhibits mrdA.

[Genes]
* nagZ (V6P94_10405): beta-N-acetylhexosaminidase [K01207; EC 3.2.1.52]
* ampC (V6P94_10690): beta-lactamase class C [K01467; EC 3.5.2.6]
* mrdA (V6P94_06180): penicillin-binding protein 2 [K05515; EC 3.4.16.4]
* mrdA (V6P94_17140): penicillin-binding protein 2 [K05515; EC 3.4.16.4]

Name of this pathway: beta-Lactam resistance - Pseudomonas sp. ML2-2023-3
KEGG pathway psml01501
Class: Human Diseases > Drug resistance: antimicrobial
